Exchange and demand reactions in Lacticaseibacillus paracasei subsp. paracasei Lpp226
Subsystem of Lactobacillus paracasei subsp. paracasei Lpp226 (Tjmoutinho/Lactobacillus), a genome-scale metabolic model of Lacticaseibacillus paracasei subsp. paracasei Lpp226. It holds 106 reactions.

Boundary reactions, extracellular, both ways: H+; L-methionine R-oxide; Pb; Glycine; L-alanylglycine; ala-L-Thr-L; ala-L-glu-L; Salicin; Cd2+; GLUM; D-Fructose; Glycerol-3-phosphate; H2O; Cu2+; D-Mannitol; Cys-Gly; GLCN; NH3; hexanesulfonate; Fe2+; Maltose; Glycerol; Gly-Met; Phosphate; L-Methionine; Choline sulfate; Zn2+; Choline; ala-L-asp-L; Sucrose; Melibiose; ethanesulfonate; Dulcose; Taurine; Gly-Phe; D-Serine; L-Serine; Xylose; D-Methionine; N-Acetyl-D-glucosamine; Butyro-betaine; Gly-Cys; Ursin; LACT; XAN; Gly-Gln; Riboflavin; Amylotriose; Sorbitol; D-Alanine; Mg; D-Mannose; Thyminose; Isethionate; butanesulfonate; L-Lysine; BET; Gly-Tyr; fe3; Na+; Mn2+; Co2+; ARSENOBETAINE; L-Methionine S-oxide; Hg2+; Ala-Leu; L-Cysteate; gly-asp-L; D-Glucose; MOPS; TRHL; D-Ribose; crotonobetaine; Sulfoacetate; gly-pro-L; Maltohexaose; Gly-Leu; O2; gly-glu-L; methanesulfonate; Ala-Gln; Uracil; L-Glutamine; met-L-ala-L; gly-asn-L; K+; Ala-His; Thiamin; CELB; L-Inositol; CO2; Spermidine; L-Tryptophan; Nicotinamide ribonucleotide; Ca2+; ocdca; L-Valine; Heme; L-Isoleucine; L-Arginine; Sulfate; Menaquinone 7; Folate; PAN; Cl-.
Boundary reactions, cytosol, both ways: Biomass.